Inositol phosphate metabolism in Ligilactobacillus acidipiscis KCTC 13900
Subsystem of Lactobacillus acidipiscis KCTC 13900 (Tjmoutinho/Lactobacillus), a genome-scale metabolic model of Ligilactobacillus acidipiscis KCTC 13900. It holds 3 reactions and 2 genes.
The model file names no subsystems; reactions are grouped by the subsystem or pathway that their identifiers have in BiGG, VMH, KEGG or MetaCyc, so a group may be only a fragment of its pathway.

1. 1D-myo-Inositol 1-phosphate phosphohydrolase, EC 3.1.3.25
   H2O + Inositol 1-phosphate => Phosphate + L-Inositol  (cytosol)
   Genes: 1046599_._3_._peg_._218

2. ATP:1D-myo-inositol-1,3,4,6-tetrakisphosphate 5-phosphotransferase, EC 2.7.1.140
   ATP + Inositol 1,3,4,6-tetrakisphosphate <=> ADP + Inositol 1,3,4,5,6-pentakisphosphate  (cytosol)
   Genes: 1046599_._3_._peg_._586

3. 1D-myo-Inositol 4-phosphate phosphohydrolase, EC 3.1.3.25
   H2O + Inositol 4-phosphate => Phosphate + L-Inositol  (cytosol)
   Genes: 1046599_._3_._peg_._218

Genes: 1046599_._3_._peg_._218, 1046599_._3_._peg_._586